AGORA2 Pediococcus acidilactici MA18 5M: Methionine and cysteine metabolism
Organism: Pediococcus acidilactici MA18 5M
10 reactions and 12 genes.
Reactions are grouped by the subsystem they have in other AGORA2 strains.

- S-Adenosyl-L-homocysteine + H2O <=> Adenosine + L-homocysteine in the cytoplasm. Adenosylhomocysteinase (EC 3.3.1.1), encoded by I6H64_RS02145 [WP_002832038.1] or KIW_RS04855.
- L-homocysteine + L-serine => L-cystathionine + H2O in the cytoplasm. Cystathionine Beta-Synthase (EC 4.2.1.22), no gene assigned.
- L-cystathionine + H2O => 2-Oxobutanoate + L-cysteine + Ammonium in the cytoplasm. Cystathionine G-Lyase (EC 4.4.1.1), no gene assigned.
- L-cysteine + H2O => Hydrogen sulfide + Ammonium + Pyruvate in the cytoplasm. Cysteine Desulfhydrase (EC 4.4.1.1), encoded by WP_050806133.1.
- S-Adenosyl-L-homocysteine + H2O <=> Adenine + S-Ribosyl-L-homocysteine in the cytoplasm. S-adenosylhomocysteine nucleosidase reversible (EC 3.2.2.9), encoded by KIW_RS05960 and KIW_RS05960.
- S-Ribosyl-L-homocysteine => 4,5-dihydroxy-2,3-pentanedione + L-homocysteine in the cytoplasm. S-ribosylhomocysteine cleavage enzyme (EC 4.4.1.21), encoded by KIW_RS08310 or WP_002829634.1.
- 3-Mercaptolactate + NAD+ <=> H+ + 3-mercaptopyruvate + NADH in the cytoplasm. 3-Mercaptolactate:NAD+ Oxidoreductase (EC 1.1.1.27), encoded by WP_002829746.1 or KIW_RS07890 or KIW_RS01045 or WP_002830932.1.
- L-Methionine Sulfoxide + Reduced thioredoxin <=> H2O + L-methionine + Oxidized thioredoxin in the cytoplasm. L-methionine-S-oxide reductase, reversible (EC 1.8.4.13, 1.8.4.14), encoded by KIW_RS04600.
- ATP + H2O + L-methionine => S-Adenosyl-L-methionine + phosphate + Diphosphate in the cytoplasm. Methionine Adenosyltransferase (EC 2.5.1.6), encoded by KIW_RS03015.
- L-serine => Ammonium + Pyruvate in the cytoplasm. L-Serine Ammonia-Lyase Ec:4.3.1.17, no gene assigned.